One subsystem of ATLASmodel_new (apachecolab/GEM-Generation-Pipeline), a genome-scale metabolic model of an organism or community that the file does not name: 9 reactions.
The model file names no subsystems; reactions are grouped by the subsystem or pathway that their identifiers have in BiGG, VMH, KEGG or MetaCyc, so a group may be only a fragment of its pathway.

- Oxygen + 2 Dopamine <-> 2 H2O + 2 Dopamine quinone. R10328, no gene assigned. KEGG R08832.
- Oxygen + 2 Dopaxanthin <-> 2 H2O + 2 Dopaxanthin quinone. R10331, no gene assigned. KEGG R08828.
- D-Glucose + Celosianin II <-> Amaranthin + 1-O-Feruloyl-beta-D-glucose. R28456, no gene assigned. KEGG R08819.
- D-Glucose + Lampranthin II <-> Betanin + 1-O-Feruloyl-beta-D-glucose. R28458, no gene assigned. KEGG R08823.
- UDP-glucose + Betanidin <-> UDP + Betanin. R42605, no gene assigned. KEGG R08822.
- UDP-glucuronate + Betanin <-> UDP + Amaranthin. R42988, no gene assigned. KEGG R08824.
- UDP-glucose + 2-Carboxy-2,3-dihydro-5,6-dihydroxyindole <-> UDP + cyclo-Dopa 5-O-glucoside. R42576, no gene assigned. KEGG R08816.
- UDP-glucuronate + cyclo-Dopa 5-O-glucoside <-> UDP + cyclo-Dopa-glucuronylglucoside. R42956, no gene assigned. KEGG R08817.
- UDP-glucose + Betanidin <-> UDP + Gomphrenin-I. R42604, no gene assigned. KEGG R08830.

Subsystem: Betalain biosynthesis